fatty acid biosynthesis initiation I in Oribacterium sp. P6A1
Subsystem of Oribacterium_sp._P6A1_[OrispP6A1_FD]-draft (thh32/MiMiC2), a genome-scale metabolic model of Oribacterium sp. P6A1. It holds 12 reactions and 4 genes.

reaction | equation | compartment | EC | gene rule | PMID
rxn05321_c0: Acetyl-CoA carbon-dioxide ligase | Acetyl-CoA + carboxybiotin => Malonyl-CoA + BIOT | cytosol | 2.1.3.15 | scaffold00002_68250_69590 and scaffold00013_65523_66872 | -
rxn05465_c0: Malonyl-CoA:[acyl-carrier-protein] S-malonyltransferase | Malonyl-CoA + ACP => CoA + Malonyl-acyl-carrierprotein- | cytosol | 2.3.1.39 | - | -
rxn05343_c0: Octanoyl-[acyl-carrier protein]:malonyl-[acyl-carrier-protein] C-acyltransferase (decarboxylating) | H+ + Octanoyl-ACP + Malonyl-acyl-carrierprotein- => CO2 + 3-oxodecanoyl-acp + ACP | cytosol | 2.3.1.179, 2.3.1.41 | scaffold00004_110_1354 or scaffold00056_2963_3994 | -
rxn05349_c0: acetyl-CoA:[acyl-carrier-protein] S-acetyltransferase | Acetyl-CoA + ACP <=> CoA + Acetyl-ACP | cytosol | 2.3.1.180 | scaffold00056_2963_3994 | -
rxn05347_c0: Acyl-[acyl-carrier-protein]:malonyl-[acyl-carrier-protein] C-acyltransferase (decarboxylating) | H+ + Malonyl-acyl-carrierprotein- + Acetyl-ACP => CO2 + Acetoacetyl-ACP + ACP | cytosol | 2.3.1.179, 2.3.1.41 | scaffold00004_110_1354 or scaffold00056_2963_3994 | -
rxn05344_c0: Tetradecanoyl-[acyl-carrier protein]:malonyl-[acyl-carrier-protein] C-acyltransferase (decarboxylating) | H+ + Malonyl-acyl-carrierprotein- + Myristoyl-ACP => CO2 + 3-oxohexadecanoyl-acp + ACP | cytosol | 2.3.1.179, 2.3.1.41 | scaffold00004_110_1354 or scaffold00056_2963_3994 | -
rxn05345_c0: dodecanoyl-[acyl-carrier-protein]:malonyl-[acyl-carrier-protein] C-acyltransferase (decarboxylating) | H+ + Malonyl-acyl-carrierprotein- + Dodecanoyl-ACP => CO2 + 3-oxotetradecanoyl-acp + ACP | cytosol | 2.3.1.179, 2.3.1.41 | scaffold00004_110_1354 or scaffold00056_2963_3994 | -
rxn05346_c0: butyryl-[acyl-carrier protein]:malonyl-[acyl-carrier-protein] C-acyltransferase (decarboxylating) | H+ + Malonyl-acyl-carrierprotein- + Butyryl-ACP => CO2 + 3-Oxohexanoyl-[acp] + ACP | cytosol | 2.3.1.179, 2.3.1.41 | scaffold00004_110_1354 or scaffold00056_2963_3994 | -
rxn05348_c0: Decanoyl-[acyl-carrier protein]:malonyl-[acyl-carrier-protein] C-acyltransferase (decarboxylating) | H+ + Malonyl-acyl-carrierprotein- + Decanoyl-ACP => CO2 + 3-oxododecanoyl-acp + ACP | cytosol | 2.3.1.179, 2.3.1.41 | scaffold00004_110_1354 or scaffold00056_2963_3994 | -
rxn05350_c0: hexanoyl-[acyl-carrier protein]:malonyl-[acyl-carrier-protein] C-acyltransferase (decarboxylating) | H+ + Malonyl-acyl-carrierprotein- + Hexanoyl-ACP => CO2 + 3-oxooctanoyl-acp + ACP | cytosol | 2.3.1.179, 2.3.1.41 | scaffold00004_110_1354 or scaffold00056_2963_3994 | -
rxn08766_c0: FabH | H+ + Acetyl-CoA + Malonyl-acyl-carrierprotein- => CO2 + CoA + Acetoacetyl-ACP | cytosol | 2.3.1.180 | scaffold00056_2963_3994 | -
rxn06673_c0: Acetyl-CoA:carbon-dioxide ligase (ADP-forming) | Acetyl-CoA + Carboxybiotin-carboxyl-carrier protein => Malonyl-CoA + Holo-[carboxylase] | cytosol | 2.1.3.15 | scaffold00002_68250_69590 and scaffold00013_65523_66872 | -